Saha2011- Genome-scale metabolic network of Zea mays (iRS1563) (LucianaMartins26/DielModels): Lipopolysaccharide biosynthesis
Organism: Zea mays
10 reactions and 7 genes.
The model file names no subsystems; reactions are grouped by the subsystem or pathway that their identifiers have in BiGG, VMH, KEGG or MetaCyc, so a group may be only a fragment of its pathway.

reaction | equation | compartment | EC | gene rule | PMID
R03350_c_Day: 3-Deoxy-D-manno-octulosonate-8-phosphate 8-phosphohydrolase | H2O Day + 3-Deoxy-D-manno-octulosonate 8-phosphate Day ⇌ Orthophosphate Day + 3-Deoxy-D-manno-octulosonate Day | cytoplasm Day | - | LOC100273486 [GRMZM2G344476] | -
R03254_c_Day: 2-Dehydro-3-deoxy-D-octonate-8-phosphate D-arabinose-5-phosphate-lyase (pyruvate-phosphorylating) | Orthophosphate Day + 3-Deoxy-D-manno-octulosonate 8-phosphate Day → H2O Day + Phosphoenolpyruvate Day + D-Arabinose 5-phosphate Day | cytoplasm Day | - | LOC100274365 [GRMZM2G026807] | -
R03351_c_Day: CTP:3-deoxy-D-manno-octulosonate cytidylyltransferase | CTP Day + 3-Deoxy-D-manno-octulosonate Day → Diphosphate Day + CMP-3-deoxy-D-manno-octulosonate Day | cytoplasm Day | - | LOC542463 [GRMZM2G131205] or LOC542463 [GRMZM2G131205] | -
R05644_c_Day: D-glycero-D-manno-hepose 1-phosphate adenyltransferase | ATP Day + D-glycero-D-manno-Heptose 1-phosphate Day ⇌ Diphosphate Day + ADP-D-glycero-D-manno-heptose Day | cytoplasm Day | - | LOC100217258 [GRMZM2G107289] or LOC100283276 [GRMZM2G086801] or LOC100283950 [GRMZM2G077463] | -
R04606_c_Day: UDP-2,3-bis(3-hydroxytetradecanoyl)-beta-D-glucosamine:2,3-bis-(3- hydroxytetradecanoyl)-beta-D-glucosaminyl-1-phosphate | UDP-2,3-bis(3-hydroxytetradecanoyl)glucosamine Day + 2,3-Bis(3-hydroxytetradecanoyl)-beta-D-glucosaminyl 1-phosphate Day ⇌ UDP Day + H+ Day + 2,3,2',3'-Tetrakis(3-hydroxytetradecanoyl)-D-glucosaminyl-1,6-beta- Day | cytoplasm Day | - | LOC100281352 [GRMZM2G473533] | -
R03350_c_Night: 3-Deoxy-D-manno-octulosonate-8-phosphate 8-phosphohydrolase | H2O Night + 3-Deoxy-D-manno-octulosonate 8-phosphate Night ⇌ 3-Deoxy-D-manno-octulosonate Night + Orthophosphate Night | cytoplasm Night | - | - | -
R03254_c_Night: 2-Dehydro-3-deoxy-D-octonate-8-phosphate D-arabinose-5-phosphate-lyase (pyruvate-phosphorylating) | 3-Deoxy-D-manno-octulosonate 8-phosphate Night + Orthophosphate Night → H2O Night + Phosphoenolpyruvate Night + D-Arabinose 5-phosphate Night | cytoplasm Night | - | - | -
R03351_c_Night: CTP:3-deoxy-D-manno-octulosonate cytidylyltransferase | CTP Night + 3-Deoxy-D-manno-octulosonate Night → CMP-3-deoxy-D-manno-octulosonate Night + Diphosphate Night | cytoplasm Night | - | - | -
R05644_c_Night: D-glycero-D-manno-hepose 1-phosphate adenyltransferase | D-glycero-D-manno-Heptose 1-phosphate Night + ATP Night ⇌ ADP-D-glycero-D-manno-heptose Night + Diphosphate Night | cytoplasm Night | - | - | -
R04606_c_Night: UDP-2,3-bis(3-hydroxytetradecanoyl)-beta-D-glucosamine:2,3-bis-(3- hydroxytetradecanoyl)-beta-D-glucosaminyl-1-phosphate | UDP-2,3-bis(3-hydroxytetradecanoyl)glucosamine Night + 2,3-Bis(3-hydroxytetradecanoyl)-beta-D-glucosaminyl 1-phosphate Night ⇌ 2,3,2',3'-Tetrakis(3-hydroxytetradecanoyl)-D-glucosaminyl-1,6-beta- Night + UDP Night + H+ Night | cytoplasm Night | - | - | -